AGORA2 Streptococcus agalactiae GB00914, a genome-scale metabolic model of Streptococcus agalactiae GB00914: subsystems with one or two reactions

Benzoate degradation
1. 4-oxalocrotonate tautomerase (2HMCOXT), EC 5.3.2.6
   2-Hydroxymuconate <-> 4-Oxalocrotonate  (cytosol)
   Genes: SAG0357_RS118230
2. 4-carboxymuconolactone decarboxylase (CMLDC), EC 4.1.1.44
   2-Carboxy-2,5-dihydro-5-oxofuran-2-acetate + H+ -> 5-Oxo-4,5-dihydrofuran-2-acetate + CO2  (cytosol)
   Genes: QOR44_RS02390 or SAG0357_RS117895

Zeatin biosynthesis
1. 2-Isopentenyl-diphosphate:ATP delta2-isopentenyltransferase (2IPDPIPT)
   ATP + Dimethylallyl diphosphate + H+ <-> Isopentenyladenosine-5-triphosphate + Diphosphate  (cytosol)
   Genes: WP_000690153.1 or SAG0357_RS118405
2. 2-Isopentenyl-diphosphate:ADP delta2-isopentenyltransferase (IPDPIPT)
   ADP + Dimethylallyl diphosphate + H+ <-> Isopnetenyladenosine-5-diphosphate + Diphosphate  (cytosol)
   Genes: WP_000690153.1 or SAG0357_RS118405

Toluene degradation
1. (3S)-3-Hydroxyacyl-CoA:NAD+ oxidoreductase (3HACOAOR)
   (Hydroxymethylphenyl)succinyl-CoA + NAD+ <-> Benzoylsuccinyl-CoA + H+ + NADH  (cytosol)
   Genes: SAG0357_RS119210
2. 4-Carboxymethyl-4-methylbut-2-en-1,4-olide methylmutase (CMMBMM)
   4-Methylmuconolactone <-> 3-Methylmuconolactone  (cytosol)
   Genes: WP_001182531.1

Carbon fixation pathways in prokaryotes
1. 3-Hydroxypropionyl-CoA hydro-lyase (3HPCOAHL)
   3-hydroxypropanoyl-CoA(4-) <-> H2O + acryloyl-CoA(4-)  (cytosol)
   Genes: WP_000667365.1

N-glycan degradation
1. CMP-N-acetylneuraminate:alpha-N-acetylneuraminyl-2,3-beta-D-galactoside alpha-2,8-N-acetylneuraminyltransferase (ANANBGANANT)
   CMP-N-acetyl-beta-neuraminate(2-) + alpha-N-acetylneuraminosyl-(2->3)-beta-D-galactosyl-(1->4)-beta-D-glucosylceramide(1-) <-> CMP + GD3 + H+  (cytosol)
   Genes: SAG0357_RS117390
2. CMP-N-acetylneuraminate:alpha-N-acetylneuraminyl-2,3-beta-D-galactoside alpha-2,8-N-acetylneuraminyltransferase (ANANGAANT)
   alpha-N-Acetylneuraminyl-2,3-beta-D-galactosyl-R + CMP-N-acetyl-beta-neuraminate(2-) <-> alpha-N-Acetylneuraminyl-2,8-alpha-N-acetylneuraminyl-2,3-beta-D- galactosyl-R + CMP + H+  (cytosol)
   Genes: SAG0357_RS117390

Ascorbate and aldarate metabolism
1. L-ascorbate 6-phosphate lactonase (ASCBPL), EC 3.1.1.-
   L-ascorbate-6-phosphate + H2O -> 3-keto-L-gulonate-6-phosphate + H+  (cytosol)
   Genes: SAG0357_RS114550
2. galactarate dehydratase (GALCTD), EC 4.2.1.42
   D-Galactarate -> 5-Dehydro-4-deoxy-D-glucarate + H2O  (cytosol)
   Genes: SAG0357_RS120035 or WP_000134281.1 or SAG0357_RS111300

Biotin metabolism
1. biotin-carboxyl-carrier-protein:carbon-dioxide ligase (ADP-forming) (BTNCLi)
   Holocarboxylase (biotin covalent bound to Lys residue of apoC) + ATP + Bicarbonate -> ADP + Carboxybiotin-carboxyl-carrier protein + H+ + phosphate  (cytosol)
   Genes: (SAG0357_RS112255 and SAG0357_RS112245 and SAG0357_RS116305 and unknown gene) or WP_001084008.1
2. Biotin synthase (BTS4), EC 2.8.1.6
   S-Adenosyl-L-methionine + Dethiobiotin + Sulfur -> Biotin + 5-Deoxyadenosine + H+ + L-methionine  (cytosol)
   Genes: 1154948.3.607.peg

Atrazine degradation
1. biuret amidohydrolase (BUAMDH)
   Biuret + H2O <-> Allophanate + Ammonium  (cytosol)
   Genes: WP_000594935.1 or SAG0357_RS114335 or def or SAG0357_RS110890
2. Biuret amidohydrolase (BURTADH)
   Biuret + H2O + H+ <-> CO2 + Ammonium + Urea  (cytosol)
   Genes: def or SAG0357_RS110890 or SAG0357_RS114335 or WP_000594935.1

C5-branched dibasic acid metabolism
1. (3S)-citryl-CoA oxaloacetate-lyase (acetyl-CoA-forming) (CCOAOAAL)
   (3S)-Citryl-CoA <-> Acetyl-CoA + H+ + Oxaloacetate  (cytosol)
   Genes: SAG0357_RS120150 or WP_000134312.1
2. methyloxaloacetate carboxy-lyase (2-oxobutanoate-forming) (MOACL)
   2-Oxobutanoate + CO2 <-> H+ + Methyloxaloacetate  (cytosol)
   Genes: WP_000348826.1 or SAG0357_RS110845

Steroid metabolism
1. 3alpha,7alpha,24-trihydroxy-5beta-cholestanoyl-CoA oxidoreductase (NAD) (CE5166OR)
   25(S)-trihydroxycoprostanoyl-CoA + NAD+ <-> 3a,7a-Dihydroxy-5b-24-oxocholestanoyl-CoA + H+ + NADH  (cytosol)
   Genes: SAG0357_RS119210

tRNA Charging
1. glutamyl-tRNA reductase (GLUTRR), EC 1.2.1.70
   L-Glutamyl-tRNA(Glu) + H+ + NADPH -> L-Glutamate 1-semialdehyde + NADP+ + tRNA (Glu)  (cytosol)
2. Glutamyl-tRNA synthetase (GLUTRS), EC 6.1.1.17
   ATP + L-glutamate + tRNA (Glu) -> AMP + L-Glutamyl-tRNA(Glu) + Diphosphate  (cytosol)
   Genes: SAG0357_RS112675

Sphingolipid metabolism
1. Sphingomyelin Phosphodiesterase (HMR_0795), EC 3.1.4.12
   H2O + sphingomyelin betaine -> choline phosphate(1-) + N-acylsphingosine + H+  (cytosol)
   Genes: WP_000033929.1 or SAG0357_RS114150

Bile acid synthesis
1. Propanoyl Coenzyme A C-Acyltransferase cytosolic (HMR_1710c)
   3a,7a-Dihydroxy-5b-24-oxocholestanoyl-CoA + CoA -> chenodeoxycholoyl coenzyme a + Propanoyl-CoA  (cytosol)
   Genes: WP_000136503.1
2. Alcohol Dehydrogenase Bile Acid Biosynthesis (r0739)
   NAD+ + 5beta-cholestane-3alpha,7alpha,26-triol <-> H+ + NADH + 3alpha,7alpha-dihydroxy-5beta-cholestan-26-al  (cytosol)
   Genes: SAG0357_RS115545 or QOR44_RS07990 or SAG0357_RS115550

Biosynthesis of siderophore group nonribosomal peptides
1. isochorismatase (ICHORT), EC 3.3.2.1
   H2O + Isochorismate -> 2,3-Dihydro-2,3-dihydroxybenzoate + Pyruvate  (cytosol)
   Genes: WP_000128173.1 or SAG0357_RS119145 or WP_000158740.1

Lipopolysaccharide biosynthesis
1. 3-deoxy-manno-octulosonate cytidylyltransferase (KDOCT2), EC 2.7.7.38
   CTP + 3-Deoxy-D-manno-2-octulosonate -> CMP-3-deoxy-D-manno-octulosonate + Diphosphate  (cytosol)
   Genes: WP_000664683.1 or SAG0357_RS114285
2. dTDP-4-dehydrorhamnose reductase, reversible (TDPDRRr), EC 1.1.1.133
   dTDP-4-dehydro-6-deoxy-L-mannose(2-) + H+ + NADPH <-> dTDP-L-rhamnose + NADP+  (cytosol)
   Genes: SAG0357_RS111340 or SAG0357_RS111340

Histone phosphorylation
1. [Protein]-L-serine epimerase (LSERE)
   Protein serine <-> [Protein]-D-serine  (cytosol)
   Genes: WP_000378349.1 or SAG0357_RS118870
2. ATP:protein-L-histidine N(pi)-phosphotransferase (PHPT)
   ATP + Protein histidine -> ADP + H+ + Protein N-pros-phosphohistidine  (cytosol)
   Genes: SAG0357_RS114985 or WP_000047534.1

Limonene and pinene degradation
1. cis-2-Methyl-5-isopropylhexa-2,5-dienal dehydrogenase (MIPHDDH)
   cis-2-Methyl-5-isopropylhexa-2,5-dienal + H2O + NAD+ <-> cis-2-Methyl-5-isopropylhexa-2,5-dienoic acid + 2 H+ + NADH  (cytosol)
   Genes: SAG0357_RS112180 or WP_000542450.1
2. trans-2-Methyl-5-isopropylhexa-2,5-dienal dehydrogenase (TMIPHDH)
   H2O + NAD+ + trans-2-Methyl-5-isopropylhexa-2,5-dienal <-> 2 H+ + NADH + trans-2-Methyl-5-isopropylhexa-2,5-dienoic acid  (cytosol)
   Genes: SAG0357_RS112180 or WP_000542450.1

Primary amine metabolism
1. N-Methyl-2-oxoglutaramate methylamidohydrolase (MOGMAH)
   H2O + N-Methyl-2-oxoglutaramate <-> 2-Oxoglutarate + methylammonium  (cytosol)
   Genes: WP_000392202.1 or WP_000824615.1 or WP_000231326.1

Citric acid cycle
1. ITP oxaloacetate carboxy lyase adding ITP phosphoenolpyruvate forming, irreversible (OAACLi)
   ITP(3-) + Oxaloacetate -> CO2 + IDP(3-) + Phosphoenolpyruvate  (cytosol)
   Genes: WP_000595814.1 or SAG0357_RS118165

Unassigned
1. Oxaloacetate Decarboxylase (OAADC), EC 1.1.1.38, 1.1.1.40, 4.1.1.-, 4.1.1.3
   H+ + Oxaloacetate -> CO2 + Pyruvate  (cytosol)
   Genes: SAG0357_RS110845 or WP_000348826.1
2. ATP:(R)-Glycerate 3-Phosphotransferase Ec:2.7.1.31 (r0339)
   ATP + D-glycerate -> 3-Phospho-D-glycerate + ADP + H+  (cytosol)
   Genes: SAG0357_RS116480 or SAG0357_RS0110370 or WP_000869908.1 or SAG0357_RS112080

Cyanoamino acid metabolism
1. (Z)-phenylacetaldehyde-oxime hydro-lyase (PACALDOHL)
   (Z)-Phenylacetaldehyde oxime <-> Benzyl cyanide + H2O  (cytosol)
   Genes: WP_000625941.1 or WP_000369171.1 or SAG0357_RS119265

Oxidative phosphorylation
1. Inorganic Diphosphatase (PPA), EC 3.6.1.1
   H2O + Diphosphate -> H+ + 2 phosphate  (cytosol)
   Genes: SAG0357_RS111215 or QOR44_RS06870

Lipoate metabolism
1. RE1944 (RE1944C), EC 2.3.1.65
   ATP + Lipoate <-> lipoyl-AMP(1-) + Diphosphate  (cytosol)
   Genes: SAG0357_RS115970 or SAG0357_RS118130

Selenoamino acid metabolism
1. Se-Adenosylselenohomocysteine Hydrolase (SEAHCYSHYD), EC 3.3.1.1
   H2O + Se-Adenosylselenohomocysteine -> Adenosine + Selenohomocysteine  (cytosol)
   Genes: WP_000158740.1 or SAG0357_RS119145 or WP_000128173.1
2. Selenate Adenylyltransferase (SELADT), EC 2.7.7.4
   ATP + H+ + selenate -> Adenylylselenate + Diphosphate  (cytosol)
   Genes: neuA

ROS detoxification
1. Superoxide Dismutase (SPODM), EC 1.15.1.1
   2 H+ + 2 superoxide -> Hydrogen peroxide + O2  (cytosol)
   Genes: SAG0357_RS116505
2. hydrogen peroxide reductase (thioredoxin) (THIORDXi), EC 1.11.1.7
   Hydrogen peroxide + Reduced thioredoxin -> 2 H2O + Oxidized thioredoxin  (cytosol)
   Genes: SAG0357_RS119395

Taurine and hypotaurine metabolism
1. Hypotaurine:NAD+ Oxidoreductase (r0381)
   H2O + Hypotaurine + NAD+ <-> H+ + NADH + Taurine  (cytosol)
   Genes: WP_000043884.1
2. L-arginine:taurine amidinotransferase (TAUAT)
   L-arginine + Taurine <-> Ornithine + Taurocyamine  (cytosol)
   Genes: SAG0357_RS114505 or SAG0357_RS113555 or SAG0357_RS114870

Others
1. triphosphoribosyl-dephospho-CoA synthase (TPRDPCOAS)
   ATP + Dephospho-CoA + H+ <-> Adenine + 2-(5-triphosphoribosyl)-3-dephospho-CoA  (cytosol)
   Genes: QOR44_RS02145 or SAG0357_RS111050 or SAG0357_RS118800 or upp
2. Peptide-methionine thioredoxin-disulfide S-oxidoreductase (TRDOXOX)
   H2O + Peptide-L-methionine + Oxidized thioredoxin <-> Peptide-L-methionine (R)-S-oxide + Reduced thioredoxin  (cytosol)
   Genes: SAG0357_RS115865

CoA catabolism
1. ATP:Pantothenate 4-Phosphotransferase (r0679), EC 2.7.1.33
   N-[(R)-pantothenoyl]-L-cysteinate + ATP <-> N-((R)-4-Phosphopantothenoyl)-L-cysteine + ADP + H+  (cytosol)
   Genes: SAG0357_RS115775